Path2Models BMID000000142681: Reactions with no subsystem (part 4 of 5)
Organism: Escherichia coli (strain ATCC 33849 / DSM 4235 / NCIB 12045 / K12 / DH1)
688 reactions and 646 genes.

reaction | equation | compartment | EC | gene rule | PMID
MNXR21421_i | 4-hydroxybenzoate + a polyisoprenyl diphosphate <=> diphosphate(3-) + a 4-hydroxy-3-polyprenylbenzoate | intracellular | 2.5.1.39 | MetaCyc_GJMW_4039_MONOMER | -
MNXR63935_i | Dimethylallyl diphosphate + polynucleotide <=> diphosphate(3-) + a tRNA containing N6-dimethylallyladenosine | intracellular | 2.5.1.75 | MetaCyc_GJMW_3904_MONOMER | -
MNXR63715_i | 4-hydroxybenzoate + all-trans-Heptaprenyl diphosphate <=> diphosphate(3-) + 3-heptaprenyl-4-hydroxybenzoate | intracellular | 2.5.1.39 | - | -
MNXR56197_i | H(+) + diphosphate(3-) + 3-decaprenyl-4-hydroxybenzoate <=> 4-hydroxybenzoate + all-trans-decaprenyl diphosphate | intracellular | 2.5.1.39 | - | -
MNXR21418_i | a carboxy-adenylated small subunit of molybdopterin synthase + diphosphate(3-) <=> a small subunit of molybdopterin synthase + ATP | intracellular | 2.7.7.80 | - | -
MNXR63502_i | H(+) + ATP + molybdopterin(3-) <=> diphosphate(3-) + adenylyl-molybdopterin | intracellular | 2.7.7.75 | MetaCyc_GJMW_3665_MONOMER | -
MNXR61222_i: adenylyl-molybdopterin:molybdate molybdate transferase (AMP-forming) | H(+) + molybdic acid + adenylyl-molybdopterin <=> 3 H(+) + AMP + H2O + MoO2-molybdopterin cofactor | intracellular | 2.10.1.1 | MetaCyc_GJMW_2867_MONOMER | -
MNXR63860_i | H(+) + MoO2-molybdopterin cofactor + GTP <=> diphosphate(3-) + Mo(VI)-molybdopterin guanine dinucleotide | intracellular | 2.7.7.77 | MetaCyc_GJMW_4227_MONOMER or MetaCyc_GJMW_4228_MONOMER | -
MNXR20434_i | ATP + a glutamine synthase <=> diphosphate(3-) + adenylyl-glutamine synthase | intracellular | 2.7.7.42 | MetaCyc_GJMW_660_MONOMER | -
MNXR14612_i | diphosphate(3-) + RNA <=> RNA + ribonucleoside triphosphate | intracellular | 2.7.7.48, 2.7.7.6 | MetaCyc_GJMW_420_MONOMER or MetaCyc_GJMW_4098_MONOMER | -
MNXR17217_i | RNA + ribonucleoside diphosphate <=> RNA + phosphate | intracellular | 2.7.7.56, 2.7.7.8 | MetaCyc_GJMW_552_MONOMER or MetaCyc_GJMW_63_MONOMER | -
MNXR61660_i | RNA + H2O <=> a 3' phosphooligonucleotide + nucleoside 3'-phosphate | intracellular | 3.1.27.1, 3.1.27.5 | MetaCyc_GJMW_193_MONOMER or MetaCyc_GJMW_2035_MONOMER | -
MNXR8314_i: ATP:nucleoside-diphosphate phosphotransferase | H(+) + ATP + ribonucleoside diphosphate <=> ribonucleoside triphosphate + ADP | intracellular | 2.7.4.6 | MetaCyc_GJMW_1179_MONOMER | -
MNXR8828_i: GTP:GTP guanylyltransferase | 2 diphosphate(3-) + c-di-GMP(2-) <=> 2 GTP | intracellular | 2.7.7.65 | MetaCyc_GJMW_1095_MONOMER or MetaCyc_GJMW_1735_MONOMER or MetaCyc_GJMW_1901_MONOMER or MetaCyc_GJMW_1902_MONOMER or MetaCyc_GJMW_2157_MONOMER or MetaCyc_GJMW_2171_MONOMER or MetaCyc_GJMW_2204_MONOMER or MetaCyc_GJMW_2667_MONOMER or MetaCyc_GJMW_2860_MONOMER or MetaCyc_GJMW_3291_MONOMER | -
MNXR1543_i: ATP:2,3-dihydroxybenzoate adenylyltransferase | H(+) + ATP + 2,3-dihydroxybenzoate <=> diphosphate(3-) + 2,3-dihydroxybenzoyl 5'-adenylate(1-) | intracellular | 2.7.7.58 | MetaCyc_GJMW_3098_MONOMER | -
MNXR21147_i | AMP + 2,3-dihydroxybenzoate-VibB <=> 2,3-dihydroxybenzoyl 5'-adenylate(1-) + a VibB aryl-carrier protein | intracellular | - | - | -
MNXR21145_i | 2 H2O + dihydroxyphenyl-5-methyloxazoline-VibF + a VibB aryl-carrier protein <=> L-threonine zwitterion + 2,3-dihydroxybenzoate-VibB + a NRPS VibF | intracellular | - | - | -
MNXR21146_i | bis(3-azaniumylpropyl)azanium + 2,3-dihydroxybenzoate-VibB <=> norspermidine-2,3-dihydroxybenzoate + H2O + a VibB aryl-carrier protein | intracellular | - | - | -
MNXR21148_i | norspermidine-2,3-dihydroxybenzoate + dihydroxyphenyl-5-methyloxazoline-VibF <=> dihydroxyphenyl-5-methyloxazoline-norspermidine-2,3-dihydroxybenzoate + a NRPS VibF | intracellular | - | - | -
MNXR21149_i | vibriobactin + a NRPS VibF <=> dihydroxyphenyl-5-methyloxazoline-norspermidine-2,3-dihydroxybenzoate + dihydroxyphenyl-5-methyloxazoline-VibF | intracellular | - | - | -
MNXR62071_i | ATP + messenger RNA <=> diphosphate(3-) + messenger RNA | intracellular | 2.7.7.19 | MetaCyc_GJMW_3537_MONOMER | -
MNXR24870_i | diphosphate(3-) + a uridylylated PII protein <=> a PII protein + UTP (3-) | intracellular | 2.7.7.59 | MetaCyc_GJMW_3514_MONOMER | -
MNXR14429_i | H(+) + 2 H(+) + UMP(2-) + 2 phosphate <=> UTP (3-) + 2 H2O | intracellular | 3.1.3.2, 3.6.1.29, 3.6.1.5 | - | -
MNXR24364_i | H2O + an oxidized flavodoxin + dUTP(3-) <=> UTP (3-) + a reduced flavodoxin | intracellular | - | - | -
MNXR24365_i | H2O + dATP + an oxidized flavodoxin <=> ATP + a reduced flavodoxin | intracellular | - | - | -
MNXR24363_i | H2O + dCTP(3-) + an oxidized flavodoxin <=> a reduced flavodoxin + CTP(3-) | intracellular | - | - | -
MNXR63932_i | H(+) + a 1,2-diacylglycerol-3-phosphate + CTP(3-) <=> diphosphate(3-) + a CDP-2,3,4-saturated-diacylglycerol | intracellular | 2.7.7.41 | MetaCyc_GJMW_2283_MONOMER or MetaCyc_GJMW_3506_MONOMER | -
MNXR61616_i | 2 H(+) + a citrate lyase apo-[acyl-carrier protein] + 2'-(5''-triphosphoribosyl)-3'-dephospho-CoA <=> diphosphate(3-) + a citrate lyase holo-[acyl-carrier protein] | intracellular | 2.7.7.61 | MetaCyc_GJMW_3077_MONOMER | -
MNXR63945_i | H(+) + diphosphate(3-) + GTP <=> H(+) + guanosine 3'-diphosphate 5'-triphosphate + H2O | intracellular | 3.1.7.2 | MetaCyc_GJMW_56_MONOMER | -
MNXR4373_i: diphosphate phosphohydrolase | H(+) + 2 phosphate <=> diphosphate(3-) + H2O | intracellular | 3.6.1.1 | MetaCyc_GJMW_3849_MONOMER | -
MNXR20224_i | acetate + ATP + a [citrate-lyase] (thiol form) <=> diphosphate(3-) + AMP + a [citrate-lyase] (acetyl form) | intracellular | 6.2.1.22 | MetaCyc_GJMW_3073_MONOMER | -
MNXR19391_i | S-acetylphosphopantotheine(2-) + a [citrate-lyase] (thiol form) <=> D-pantetheine 4'-phosphate + a [citrate-lyase] (acetyl form) | intracellular | 2.3.1.49 | - | -
MNXR20229_i | citrate + a [citrate-lyase] (acetyl form) <=> a [citrate-lyase] (citryl form) + acetate | intracellular | 2.8.3.10 | MetaCyc_GJMW_3074_MONOMER or MetaCyc_GJMW_3076_MONOMER | -
MNXR20228_i | oxaloacetate + a [citrate-lyase] (acetyl form) <=> a [citrate-lyase] (citryl form) | intracellular | 4.1.3.34 | MetaCyc_GJMW_3074_MONOMER or MetaCyc_GJMW_3075_MONOMER | -
MNXR8345_i: Acetyl-CoA:citrate CoA-transferase | citrate + acetyl-CoA(4-) <=> (3S)-citryl-CoA(6-) + acetate | intracellular | 2.8.3.10 | MetaCyc_GJMW_3076_MONOMER | -
MNXR20227_i | 6 H2O + a [citrate-lyase] (acetyl form) <=> 6 acetate + a [citrate-lyase] (thiol form) | intracellular | 3.1.2.16 | - | -
MNXR20176_i | a biotinylated [BCCP monomer] + diphosphate(3-) + AMP <=> a [biotin-carboxyl-carrier protein monomer] + ATP + biotin | intracellular | 6.3.4.15 | MetaCyc_GJMW_4111_MONOMER | -
MNXR63196_i | 2 H(+) + diphosphate(3-) + AMP + a [tRNAIle2]-2-lysidine34 <=> a [tRNAIle2]-cytidine34 + ATP + L-lysinium(1+) | intracellular | 6.3.4.19 | MetaCyc_GJMW_3493_MONOMER | -
MNXR20777_i | diphosphate(3-) + Cyclic-Phosphate-Terminated-RNAs + AMP <=> 3-Prime-Phosphate-Terminated-RNAs + ATP | intracellular | 6.5.1.4 | MetaCyc_GJMW_296_MONOMER | -
MNXR9881_i | 2 H2O + CTP(3-) <=> H(+) + 2 H(+) + CMP + 2 phosphate | intracellular | 3.6.1.5 | - | -
RXN-8669 | L-methionine zwitterion + thioredoxin disulfide + H2O <=> L-methionine (S)-S-oxide zwitterion + thioredoxin | intracellular | - | MetaCyc_GJMW_1909_MONOMER or MetaCyc_GJMW_3855_MONOMER | -
MNXR63596_i | thioredoxin + a protein-L-methionine-(S)-S-oxide <=> thioredoxin disulfide + H2O + L-methionine zwitterion | intracellular | 1.8.4.11 | MetaCyc_GJMW_1909_MONOMER or MetaCyc_GJMW_3855_MONOMER | -
MNXR64198_i | thioredoxin <=> thioredoxin disulfide + 2 e(-) | intracellular | - | - | -
MNXR61487_i | a DNA containing 6-O-methylguanine + peptidyl-cysteine <=> DNA (without 6-O-methylguanine) + a protein-S-methyl-L-cysteine | intracellular | 2.1.1.63 | MetaCyc_GJMW_1481_MONOMER or MetaCyc_GJMW_2356_MONOMER or MetaCyc_GJMW_2508_MONOMER or MetaCyc_GJMW_2944_MONOMER or MetaCyc_GJMW_3687_MONOMER or MetaCyc_GJMW_3749_MONOMER or MetaCyc_GJMW_4239_MONOMER | -
MNXR63856_i | sn-glycerol 1-phosphate(2-) + a diacylglycerol prolipoprotein <=> a prolipoprotein + sn-glycerol 3-phosphate(2-) | intracellular | - | MetaCyc_GJMW_880_MONOMER | -
MNXR61799_i | a prolipoprotein + H2O <=> a cleaved lipoprotein signal peptide + lipoprotein | intracellular | 3.4.23.36 | MetaCyc_GJMW_3650_MONOMER | -
MNXR61613_i | pyruvate + 3'-phospho-L-histidine <=> a [protein]-L-histidine + phosphoenolpyruvate | intracellular | 2.7.3.9 | MetaCyc_GJMW_1274_MONOMER or MetaCyc_GJMW_1309_MONOMER or MetaCyc_GJMW_4136_MONOMER | -
MNXR62005_i | 3'-phospho-L-histidine + alpha-lactose <=> lactose 6-phosphate + a [protein]-L-histidine | intracellular | 2.7.1.69 | MetaCyc_GJMW_3776_MONOMER or MetaCyc_GJMW_3881_MONOMER or MetaCyc_GJMW_578_MONOMER or MetaCyc_GJMW_583_MONOMER or MetaCyc_GJMW_1006_MONOMER or MetaCyc_GJMW_1871_MONOMER | -
MNXR61950_i | H2O + a [protein]-L-histidine + D-fructofuranose 1-phosphate(2-) <=> keto-D-fructose + 3'-phospho-L-histidine | intracellular | 2.7.1.69 | MetaCyc_GJMW_578_MONOMER or MetaCyc_GJMW_583_MONOMER or MetaCyc_GJMW_1006_MONOMER or MetaCyc_GJMW_1871_MONOMER | -
MNXR61962_i | D-glucopyranose <=> keto-D-fructose | intracellular | 5.3.1.5 | MetaCyc_GJMW_146_MONOMER | -
MNXR61610_i | sucrose + 3'-phospho-L-histidine <=> a [protein]-L-histidine + sugar phosphate | intracellular | 2.7.1.69 | MetaCyc_GJMW_1261_MONOMER or MetaCyc_GJMW_3776_MONOMER or MetaCyc_GJMW_3881_MONOMER or MetaCyc_GJMW_578_MONOMER or MetaCyc_GJMW_583_MONOMER or MetaCyc_GJMW_1006_MONOMER or MetaCyc_GJMW_1871_MONOMER | -
MNXR19579_i | H(+) + a protein N-phospho-L-histidine + ADP <=> ATP + a [protein]-L-histidine | intracellular | 2.7.13.3 | MetaCyc_GJMW_35_MONOMER or MetaCyc_GJMW_311_MONOMER or MetaCyc_GJMW_687_MONOMER or MetaCyc_GJMW_1141_MONOMER or MetaCyc_GJMW_1230_MONOMER or MetaCyc_GJMW_1615_MONOMER or MetaCyc_GJMW_2081_MONOMER or MetaCyc_GJMW_2473_MONOMER or MetaCyc_GJMW_2567_MONOMER or MetaCyc_GJMW_3676_MONOMER or MetaCyc_GJMW_3966_MONOMER or MetaCyc_GJMW_4171_MONOMER or MetaCyc_GJMW_506_MONOMER or MetaCyc_GJMW_922_MONOMER or MetaCyc_GJMW_1476_MONOMER or MetaCyc_GJMW_3125_MONOMER or MetaCyc_GJMW_3277_MONOMER or MetaCyc_GJMW_4080_MONOMER or MetaCyc_GJMW_4215_MONOMER | -
MNXR59188_i: Sugar-phosphate phosphohydrolase | H2O + sugar phosphate <=> sucrose + phosphate | intracellular | 3.1.3.23 | MetaCyc_GJMW_2850_MONOMER or MetaCyc_GJMW_2872_MONOMER | -
MNXR61854_i | pyruvate + N-acetyl-alpha-D-mannosamine <=> N-acetylneuraminate | intracellular | 4.1.3.3 | MetaCyc_GJMW_490_MONOMER | -
MNXR2261_i: reduced-riboflavin:NADP+ oxidoreductase | 2 H(+) + riboflavin + NADPH <=> H(+) + reduced riboflavin + NADP(+) | intracellular | 1.5.1.30, 1.5.1.41 | MetaCyc_GJMW_2757_MONOMER or MetaCyc_GJMW_4367_MONOMER | -
MNXR7654_i: 5,6,7,8-tetrahydropteridine:NADP+ oxidoreductase | H(+) + 6,7-dihydropteridine + NADPH <=> 5,6,7,8-tetrahydropteridine + NADP(+) | intracellular | 1.5.1.34 | MetaCyc_GJMW_3117_MONOMER | -
MNXR60400_i: NADPH:quinone oxidoreductase | H(+) + a quinone + NADPH <=> a quinol + NADP(+) | intracellular | 1.6.5.10, 1.6.5.2 | MetaCyc_GJMW_363_MONOMER or MetaCyc_GJMW_463_MONOMER or MetaCyc_GJMW_685_MONOMER or MetaCyc_GJMW_2280_MONOMER or MetaCyc_GJMW_2793_MONOMER or MetaCyc_GJMW_3631_MONOMER | -
MNXR37177_i | a quinone + (S)-malate <=> a quinol + oxaloacetate | intracellular | 1.1.5.4 | MetaCyc_GJMW_1484_MONOMER | -
MNXR35716_i: NADPH2:quinone oxidoreductase | a quinone + NADPH <=> NADP(+) + semiquinone | intracellular | 1.6.5.5 | MetaCyc_GJMW_463_MONOMER | -
MNXR7442_i: protein-dithiol:NADP+ oxidoreductase | H(+) + [protein]-disulfide + NADPH <=> [protein]-dithiol + NADP(+) | intracellular | 1.8.1.8 | MetaCyc_GJMW_3941_MONOMER | -
MNXR24277_i | S-adenosyl-L-homocysteine + a methylated ribosomal protein L11 <=> S-adenosyl-L-methionine + a non-methylated ribosomal protein L11 | intracellular | - | MetaCyc_GJMW_456_MONOMER | -
MNXR63875_i | a biotinylated [BCCP dimer] + malonyl-CoA <=> a carboxylated-biotinylated [BCCP dimer] + acetyl-CoA(4-) | intracellular | 6.4.1.2 | MetaCyc_GJMW_1376_MONOMER or MetaCyc_GJMW_3496_MONOMER | -
MNXR63950_i | CoA + 3-oxo-5,6-dehydrosuberyl-CoA <=> acetyl-CoA(4-) + 2,3-dehydroadipyl-CoA | intracellular | 2.3.1.16, 2.3.1.n11 | MetaCyc_GJMW_1351_MONOMER or MetaCyc_GJMW_2295_MONOMER | -
MNXR63951_i | H2O + 2,3-dehydroadipyl-CoA <=> 3-hydroxyadipyl-CoA | intracellular | 4.2.1.17 | MetaCyc_GJMW_2299_MONOMER | -
MNXR22325_i | CoA + 3,22-dioxochol-4-en-24-oyl-CoA <=> acetyl-CoA(4-) + 3-oxo-23,24-bisnorchol-4-en-22-oyl-CoA | intracellular | 2.3.1.16 | MetaCyc_GJMW_1351_MONOMER or MetaCyc_GJMW_2295_MONOMER | -
MNXR62627_i | CoA + 3-oxohexanoyl-CoA <=> acetyl-CoA(4-) + butanoyl-CoA | intracellular | 2.3.1.16 | MetaCyc_GJMW_1351_MONOMER or MetaCyc_GJMW_2295_MONOMER | -
MNXR21332_i | CoA + 4-hydroxybenzoyl-acetyl-CoA <=> acetyl-CoA(4-) + 4-hydroxybenzoyl-CoA(4-) | intracellular | 2.3.1.16 | MetaCyc_GJMW_1351_MONOMER or MetaCyc_GJMW_2295_MONOMER | -
MNXR61995_i | CoA + 3-oxo-fatty acyl-CoA(4-) <=> acetyl-CoA(4-) + a 2,3,4-saturated fatty acyl CoA | intracellular | 2.3.1.16 | MetaCyc_GJMW_1351_MONOMER or MetaCyc_GJMW_2295_MONOMER | -
MNXR64197_i | H2O + a 2,3,4-saturated fatty acyl CoA <=> H(+) + CoA + a 2,3,4-saturated fatty acid | intracellular | 3.1.2.2 | MetaCyc_GJMW_3225_MONOMER | -
MNXR60760_i: Acetyl-CoA:N-hydroxyarylamine O-acetyltransferase | CoA + N-acetoxyarylamine <=> an N-hydroxy-arylamine + acetyl-CoA(4-) | intracellular | 2.3.1.118 | MetaCyc_GJMW_2231_MONOMER | -
MNXR61623_i | acetoacetate + butanoyl-CoA <=> butyrate + acetoacetyl-CoA | intracellular | 2.8.3.9 | MetaCyc_GJMW_1473_MONOMER | -
MNXR64155_i | acetoacetate + succinyl-CoA <=> succinate(2-) + acetoacetyl-CoA | intracellular | 2.8.3.5 | - | -
MNXR62056_i | succinate(2-) + oxalyl-CoA(5-) <=> oxalate(2-) + succinyl-CoA | intracellular | 2.8.3.2 | - | -
MNXR61879_i | H(+) + CoA + N(2)-(3-carboxylatopropionyl)-L-arginine(1-) <=> L-argininium(1+) + succinyl-CoA | intracellular | 2.3.1.109 | MetaCyc_GJMW_1940_MONOMER | -
MNXR63343_i | H(+) + N(2)-succinyl-L-ornithinate(1-) + CoA <=> L-ornithinium(1+) + succinyl-CoA | intracellular | 2.3.1.109 | MetaCyc_GJMW_1940_MONOMER | -
MNXR14790_i: L-Ornithine:2-oxo-acid aminotransferase | L-ornithinium(1+) + a 2-oxocarboxylate <=> L-glutamic 5-semialdehyde zwitterion + an L-amino acid | intracellular | 2.6.1.13 | MetaCyc_GJMW_640_MONOMER | -
MNXR61958_i | 5-L-glutamyl amino acid + a peptide <=> a (5-L-glutamyl)-L-peptide + an L-amino acid | intracellular | 2.3.2.2 | MetaCyc_GJMW_270_MONOMER | -
MNXR61741_i | H2O + protein polypeptide chain <=> an L-amino acid + a peptide | intracellular | 3.4.11.-, 3.4.11.13, 3.4.11.22, 3.4.11.23 | MetaCyc_GJMW_3463_MONOMER or MetaCyc_GJMW_1174_MONOMER | -
MNXR61739_i | H2O + a peptide <=> an L-amino acid + a peptide | intracellular | 3.4.11.1, 3.4.11.14, 3.4.11.16, 3.4.11.9, 3.4.16.5, 3.4.17.1, 3.4.17.18, 3.4.17.19 | MetaCyc_GJMW_3463_MONOMER or MetaCyc_GJMW_3819_MONOMER | -
MNXR61746_i | H2O + tripeptide <=> an L-amino acid + dipeptide | intracellular | 3.4.11.4 | MetaCyc_GJMW_2569_MONOMER | -
MNXR61756_i | H2O + oligopeptide <=> a peptide + dipeptide | intracellular | 3.4.14.2, 3.4.14.4, 3.4.15.1, 3.4.15.4, 3.4.15.5 | MetaCyc_GJMW_2154_MONOMER | -
MNXR61786_i | H2O + a peptide with a leader sequence <=> a leader sequence + a peptide | intracellular | 3.4.21.89 | MetaCyc_GJMW_1129_MONOMER | -
MNXR61742_i | protein polypeptide chain <=> a peptide | intracellular | 3.4.11.15, 3.4.11.20, 3.4.11.21, 3.4.11.3, 3.4.11.6, 3.4.18.1, 3.4.21.-, 3.4.21.1, 3.4.21.10, 3.4.21.100, 3.4.21.102, 3.4.21.103, 3.4.21.106, 3.4.21.107, 3.4.21.108, 3.4.21.109, 3.4.21.112, 3.4.21.117, 3.4.21.118, 3.4.21.12, 3.4.21.19, 3.4.21.2, 3.4.21.20, 3.4.21.25, 3.4.21.26, 3.4.21.3, 3.4.21.34, 3.4.21.35, 3.4.21.36, 3.4.21.37, 3.4.21.39, 3.4.21.4, 3.4.21.48, 3.4.21.49, 3.4.21.50, 3.4.21.53, 3.4.21.57, 3.4.21.59, 3.4.21.61, 3.4.21.62, 3.4.21.63, 3.4.21.64, 3.4.21.65, 3.4.21.66, 3.4.21.67, 3.4.21.70, 3.4.21.71, 3.4.21.76, 3.4.21.78, 3.4.21.79, 3.4.21.80, 3.4.21.81, 3.4.21.82, 3.4.21.90, 3.4.21.91, 3.4.21.92, 3.4.21.93, 3.4.21.94, 3.4.21.96, 3.4.21.97, 3.4.21.99, 3.4.22.1, 3.4.22.10, 3.4.22.15, 3.4.22.16, 3.4.22.2, 3.4.22.25, 3.4.22.27, 3.4.22.3, 3.4.22.30, 3.4.22.31, 3.4.22.32, 3.4.22.33, 3.4.22.34, 3.4.22.35, 3.4.22.37, 3.4.22.38, 3.4.22.39, 3.4.22.41, 3.4.22.42, 3.4.22.43, 3.4.22.44, 3.4.22.46, 3.4.22.47, 3.4.22.48, 3.4.22.50, 3.4.22.51, 3.4.22.52, 3.4.22.6, 3.4.22.67, 3.4.22.7, 3.4.22.8, 3.4.23.1, 3.4.23.12, 3.4.23.16, 3.4.23.18, 3.4.23.19, 3.4.23.2, 3.4.23.20, 3.4.23.21, 3.4.23.22, 3.4.23.23, 3.4.23.24, 3.4.23.25, 3.4.23.26, 3.4.23.28, 3.4.23.29, 3.4.23.3, 3.4.23.30, 3.4.23.31, 3.4.23.32, 3.4.23.34, 3.4.23.40, 3.4.23.41, 3.4.23.42, 3.4.23.44, 3.4.23.47, 3.4.23.49, 3.4.23.5, 3.4.24.1, 3.4.24.11, 3.4.24.12, 3.4.24.15, 3.4.24.17, 3.4.24.18, 3.4.24.20, 3.4.24.21, 3.4.24.22, 3.4.24.23, 3.4.24.24, 3.4.24.25, 3.4.24.26, 3.4.24.27, 3.4.24.28, 3.4.24.29, 3.4.24.30, 3.4.24.31, 3.4.24.33, 3.4.24.34, 3.4.24.35, 3.4.24.36, 3.4.24.37, 3.4.24.38, 3.4.24.39, 3.4.24.40, 3.4.24.41, 3.4.24.42, 3.4.24.43, 3.4.24.44, 3.4.24.45, 3.4.24.46, 3.4.24.47, 3.4.24.48, 3.4.24.49, 3.4.24.50, 3.4.24.51, 3.4.24.52, 3.4.24.53, 3.4.24.54, 3.4.24.6, 3.4.24.60, 3.4.24.61, 3.4.24.62, 3.4.24.63, 3.4.24.65, 3.4.24.66, 3.4.24.67, 3.4.24.69, 3.4.24.72, 3.4.24.73, 3.4.24.74, 3.4.24.78, 3.4.24.81, 3.4.24.83, 3.4.24.85, 3.4.25.1, 5.3.4.1 | MetaCyc_GJMW_3240_MONOMER or MetaCyc_GJMW_3238_MONOMER or MetaCyc_GJMW_1857_MONOMER | -
MNXR61783_i | oligopeptide <=> a peptide | intracellular | 3.4.21.83, 3.4.24.16, 3.4.24.70 | MetaCyc_GJMW_1842_MONOMER or MetaCyc_GJMW_219_MONOMER | -
MNXR61802_i | a peptide + a plasmin <=> a Glu-plasminogen | intracellular | 3.4.23.48 | MetaCyc_GJMW_3130_MONOMER | -
MNXR61801_i | a cleaved type IV prepillin + a peptide <=> a type IV prepillin | intracellular | 3.4.23.43 | MetaCyc_GJMW_883_MONOMER | -
MNXR61809_i | H2O + a O-sialoglycoprotein <=> a peptide | intracellular | 3.4.24.57 | MetaCyc_GJMW_649_MONOMER | -
MNXR61806_i | H2O + peptidoglycan <=> N-acetylmuramate + a peptide | intracellular | 3.4.24.32, 3.5.1.28 | MetaCyc_GJMW_2827_MONOMER or MetaCyc_GJMW_3570_MONOMER or MetaCyc_GJMW_891_MONOMER or MetaCyc_GJMW_1255_MONOMER or MetaCyc_GJMW_3906_MONOMER | -
MNXR62033_i | (R)-methylmalonyl-CoA <=> succinyl-CoA | intracellular | 5.4.99.2 | MetaCyc_GJMW_790_MONOMER | -
MNXR64188_i | H(+) + CoA + succinate(2-) + GTP <=> GDP(2-) + phosphate + succinyl-CoA | intracellular | 6.2.1.4 | MetaCyc_GJMW_2966_MONOMER | -
MNXR64187_i | ADP + phosphate + succinyl-CoA <=> CoA + succinate(2-) + ATP | intracellular | 6.2.1.5 | MetaCyc_GJMW_2966_MONOMER or MetaCyc_GJMW_2967_MONOMER | -
MNXR63988_i | H2O + dGDP + an oxidized NrdH glutaredoxin-like protein <=> GDP(2-) + a reduced NrdH glutaredoxin-like protein | intracellular | 1.17.4.- | - | -
MNXR63987_i | H2O + dADP + an oxidized NrdH glutaredoxin-like protein <=> ADP + a reduced NrdH glutaredoxin-like protein | intracellular | 1.17.4.- | - | -
MNXR62119_i | CDP + an oxidized NrdH glutaredoxin-like protein <=> H2O + dCDP + a reduced NrdH glutaredoxin-like protein | intracellular | 1.17.4.- | - | -
MNXR63986_i | UDP + a reduced NrdH glutaredoxin-like protein <=> H2O + dUDP + an oxidized NrdH glutaredoxin-like protein | intracellular | 1.17.4.- | - | -
MNXR61898_i | GDP(2-) + a 1,4-β-D-glucan <=> cellulose + GDP-D-glucose | intracellular | 2.4.1.29 | MetaCyc_GJMW_183_MONOMER | -
MNXR61899_i | cellulose + UDP <=> cellulose + UDP-D-glucose(2-) | intracellular | 2.4.1.12 | MetaCyc_GJMW_183_MONOMER or MetaCyc_GJMW_182_MONOMER | -
MNXR49662_i | cellodextrin <=> cellulose + H2O | intracellular | 3.2.1.4 | MetaCyc_GJMW_806_MONOMER or MetaCyc_GJMW_993_MONOMER or MetaCyc_GJMW_1953_MONOMER or MetaCyc_GJMW_3959_MONOMER or MetaCyc_GJMW_4359_MONOMER or MetaCyc_GJMW_184_MONOMER or MetaCyc_GJMW_1308_MONOMER or MetaCyc_GJMW_4184_MONOMER | -
MNXR61586_i | UDP + D-glucosyllipopolysaccharide <=> a lipopolysaccharide + UDP-D-glucose(2-) | intracellular | 2.4.1.58 | MetaCyc_GJMW_80_MONOMER | -
MNXR61584_i | UDP + a N-acetyl-D-glucosaminyl-lipopolysaccharide <=> a lipopolysaccharide + UDP-N-acetyl-alpha-D-glucosamine(2-) | intracellular | 2.4.1.56 | MetaCyc_GJMW_83_MONOMER | -
MNXR61581_i | H(+) + UDP + a D-galactosyl-lipopolysaccharide <=> a lipopolysaccharide + UDP-alpha-D-galactose | intracellular | 2.4.1.44 | MetaCyc_GJMW_79_MONOMER | -
MNXR63879_i | H(+) + UDP + galactosyl-glucosyl-(heptosyl)3-Kdo2-lipid A-bisphosphate <=> UDP-alpha-D-galactose + glucosyl-(heptosyl)3-Kdo2-lipid A-bisphosphate | intracellular | 2.4.1.44 | MetaCyc_GJMW_79_MONOMER | -
MNXR37957_i | H(+) + ADP + glucosyl-(heptosyl)3-Kdo2-lipid A-bisphosphate <=> ATP + glucosyl-(heptosyl)3-Kdo2-lipid A-phosphate | intracellular | 2.7.1.- | MetaCyc_GJMW_81_MONOMER | -
MNXR37956_i | H(+) + ADP + glucosyl-(heptosyl)3-Kdo2-lipid A-phosphate <=> ADP-L-glycero-beta-D-manno-heptose + glucosyl-(heptosyl)2-Kdo2-lipid A-phosphate | intracellular | 2.4.-.- | MetaCyc_GJMW_74_MONOMER | -
MNXR37955_i | H(+) + ADP + glucosyl-(heptosyl)2-Kdo2-lipid A-phosphate <=> ATP + glucosyl-(heptosyl)2-Kdo2-lipid A | intracellular | 2.7.1.- | MetaCyc_GJMW_76_MONOMER | -
MNXR63878_i | H(+) + UDP + glucosyl-(heptosyl)2-Kdo2-lipid A <=> UDP-D-glucose(2-) + (heptosyl)2-Kdo2-lipid A | intracellular | 2.4.1.- | MetaCyc_GJMW_80_MONOMER | -
MNXR37951_i | H(+) + ADP + (heptosyl)2-Kdo2-lipid A <=> ADP-L-glycero-beta-D-manno-heptose + heptosyl-Kdo2-lipid A | intracellular | 2.-.-.- | MetaCyc_GJMW_86_MONOMER | -
MNXR24189_i | H(+) + heptosyl-Kdo2-lipid IVA + ADP <=> (KDO)2-lipid IVA + ADP-L-glycero-beta-D-manno-heptose | intracellular | - | MetaCyc_GJMW_85_MONOMER | -
MNXR37953_i | 2 H(+) + ADP-L-glycero-beta-D-manno-heptose + Kdo2-lipid A(6-) <=> ADP + heptosyl-Kdo2-lipid A | intracellular | 2.4.-.- | MetaCyc_GJMW_85_MONOMER | -
MNXR37961_i | H(+) + ADP + lipid A-core <=> ADP-L-glycero-beta-D-manno-heptose + galactosyl-(glucosyl)3-(heptosyl)3-Kdo2-lipid A-bisphosphate | intracellular | 2.4.-.- | MetaCyc_GJMW_83_MONOMER | -
MNXR63881_i | H(+) + UDP + galactosyl-(glucosyl)3-(heptosyl)3-Kdo2-lipid A-bisphosphate <=> UDP-D-glucose(2-) + galactosyl-(glucosyl)2-(heptosyl)3-Kdo2-lipid A-bisphosphate | intracellular | 2.4.1.58 | MetaCyc_GJMW_80_MONOMER | -
MNXR63880_i | H(+) + UDP + galactosyl-(glucosyl)2-(heptosyl)3-Kdo2-lipid A-bisphosphate <=> UDP-D-glucose(2-) + galactosyl-glucosyl-(heptosyl)3-Kdo2-lipid A-bisphosphate | intracellular | 2.4.1.73 | MetaCyc_GJMW_79_MONOMER | -
MNXR62270_i | H(+) + N-acetylglucosamine--N-acetylmuramyl-(pentapeptide) pyrophosphoryl-decaprenol + UDP <=> N-acetylmuramoyl-pentapeptide-diphospho-decaprenol + UDP-N-acetyl-alpha-D-glucosamine(2-) | intracellular | 2.4.1.227 | MetaCyc_GJMW_3588_MONOMER | -
MNXR62269_i | UDP-N-acetylmuramoyl-L-alanyl-D-glutamyl-6-carboxy-L-lysyl-D-alanyl-D-alanine + trans,octacis-decaprenyl phosphate <=> N-acetylmuramoyl-pentapeptide-diphospho-decaprenol + UMP(2-) | intracellular | 2.7.8.- | MetaCyc_GJMW_3591_MONOMER | -
MNXR55552_i | H(+) + guanosine 3',5'-bis(diphosphate) + AMP <=> ATP + GDP(2-) | intracellular | 2.7.6.5 | MetaCyc_GJMW_924_MONOMER | -
MNXR10776_i | H(+) + butyrate + 1,2-dibutyrin <=> tributyrin + H2O | intracellular | 3.1.1.13, 3.1.1.2, 3.1.1.3 | - | -
MNXR22800_i | 2 a biotinylated [BCCP monomer] <=> a biotinylated [BCCP dimer] | intracellular | - | - | -
MNXR59385_i: 1,2-Diacyl-sn-glycerol acylhydrolase | H2O + 1,2-diacyl-sn-glycerol <=> H(+) + 2-acylglycerol + fatty acid anion | intracellular | 3.1.1.-, 3.1.1.3 | - | -
MNXR63184_i | 2-acylglycerol <=> a monoacylglycerol | intracellular | - | - | -
MNXR6741_i: Acyl phosphate phosphohydrolase | H(+) + fatty acid anion + phosphate <=> acyl monophosphate + H2O | intracellular | 3.6.1.7 | MetaCyc_GJMW_2726_MONOMER | -
MNXR23192_i | H(+) + HSO(3)(-) <=> HSO(3)(-) | intracellular | - | - | -
MNXR61826_i | 2 H(+) + (3E)-2-oxohex-3-enedioate + HSO(3)(-) <=> H(+) + a sulfo-aldehyde intermediate + H2O | intracellular | - | - | -
MNXR444_i | H2O + cis-aconitate(3-) <=> D-threo-isocitrate(3-) | intracellular | 4.2.1.3 | MetaCyc_GJMW_2418_MONOMER or MetaCyc_GJMW_3562_MONOMER | -
MNXR4893_i: superoxide:superoxide oxidoreductase | 2 H(+) + 2 superoxide <=> hydrogen peroxide + dioxygen | intracellular | 1.15.1.1 | MetaCyc_GJMW_2031_MONOMER or MetaCyc_GJMW_2041_MONOMER or MetaCyc_GJMW_4174_MONOMER | -
MNXR26467_i | H(+) + urate + H2O + dioxygen <=> 5-hydroxyisouric acid + hydrogen peroxide | intracellular | 1.7.3.3 | - | -
MNXR62049_i | nitrite + ferricytochrome <=> nitrate + ferrocytochrome | intracellular | 1.9.6.1 | MetaCyc_GJMW_2226_MONOMER | -
MNXR22505_i | L-canavanine + fumarate(2-) <=> canavaninosuccinate | intracellular | 4.3.2.1 | MetaCyc_GJMW_4124_MONOMER | -
MNXR62026_i | (6S)-5,6,7,8-tetrahydrofolate + N-formylmethionyl-tRNA(fMet) <=> 10-formyltetrahydrofolate(2-) + L-methionyl-tRNA(fMet) | intracellular | 2.1.2.9 | MetaCyc_GJMW_428_MONOMER | -
MNXR30608_i: citrate hydroxymutase | isocitrate(3-) <=> citrate | intracellular | 4.2.1.3 | ECDH1ME8569_0112 or ECDH1ME8569_0724 or ECDH1ME8569_1217 | -
MNXR6217_i: 3-isopropylmalate dehydratase | (2S)-2-isopropylmalate(2-) <=> (2R,3S)-3-isopropylmalate(2-) | intracellular | 4.2.1.33 | ECDH1ME8569_0070 or ECDH1ME8569_0069 or MetaCyc_GJMW_3604_MONOMER or MetaCyc_GJMW_3605_MONOMER | -
MNXR24096_i | H(+) + 3-isopropenyl-6-oxoheptanoate <=> 7-hydroxy-4-isopropenyl-7-methyloxepan-2-one | intracellular | 1.14.13.105 | - | -
MNXR23441_i | 6 H(+) + 5-hydroxy-6-methylpyridine-3,4-dicarboxylate <=> 5-formyl-3-hydroxy-2-methylpyidine-4-carboxylate + H2O | intracellular | - | - | -